One subsystem of EMBL GEMs Plesiomonas shigelloides NCTC10360, a genome-scale metabolic model of Plesiomonas shigelloides NCTC10360: 70 reactions and 73 genes.
The model file names no subsystems; reactions are grouped by the subsystem or pathway that their identifiers have in BiGG, VMH, KEGG or MetaCyc, so a group may be only a fragment of its pathway.

1. 2  hydroxymethyl phenol transport inout via proton symport
   H+ [extracellular space] + 2 Hydroxymethyl phenol [extracellular space] <-> H+ [cytosol] + 2 Hydroxymethyl phenol [cytosol]

2. 2 Phosphoglycolate transport inout via proton symport
   H+ [extracellular space] + 2-Phosphoglycolate [extracellular space] <-> 2-Phosphoglycolate [cytosol] + H+ [cytosol]

3. N-Acetyl-D-glucosamine transport via PEP:Pyr PTS
   Phosphoenolpyruvate [cytosol] + N-Acetyl-D-glucosamine [extracellular space] -> N-Acetyl-D-glucosamine 6-phosphate [cytosol] + Pyruvate [cytosol]
   Genes: ptsH and ptsI and crr and ptsG

4. Adenosine transport in via proton symport
   Adenosine [extracellular space] + H+ [extracellular space] -> Adenosine [cytosol] + H+ [cytosol]
   Genes: WP_010862480.1 or LPH35_RS02975

5. L-alanine transport via ABC system
   ATP [cytosol] + H2O [cytosol] + L-Alanine [extracellular space] -> ADP [cytosol] + L-Alanine [cytosol] + H+ [cytosol] + Phosphate [cytosol]
   Genes: livH and LPH35_RS06570 and WP_047707147.1 and WP_064977093.1 and WP_064978394.1

6. L-arabinose transport via proton symport
   L-Arabinose [extracellular space] + H+ [extracellular space] <-> L-Arabinose [cytosol] + H+ [cytosol]
   Genes: WP_036768531.1

7. Cadminum transport out via antiport
   Cadmium [cytosol] + H+ [extracellular space] + Potassium [extracellular space] -> H+ [cytosol] + Potassium [cytosol] + Cadmium [extracellular space]

8. Citrate transport in via Ni complex
   Citrate [extracellular space] + H+ [extracellular space] + Nickel [extracellular space] -> Citrate [cytosol] + H+ [cytosol] + Nickel [cytosol]

9. L-carnitine transport via ABC system
   ATP [cytosol] + H2O [cytosol] + L-Carnitine [extracellular space] -> ADP [cytosol] + L-Carnitine [cytosol] + H+ [cytosol] + Phosphate [cytosol]

10. Chromate transport out via proton antiport
   H+ [extracellular space] + Chromate [cytosol] -> H+ [cytosol] + Chromate [extracellular space]

11. Cytidine transport in via proton symport
   Cytidine [extracellular space] + H+ [extracellular space] -> Cytidine [cytosol] + H+ [cytosol]
   Genes: WP_010862480.1 or LPH35_RS02975

12. Iron (II) transport via ABC system
   ATP [cytosol] + H2O [cytosol] + Fe2+ [extracellular space] -> ADP [cytosol] + Fe2+ [cytosol] + H+ [cytosol] + Phosphate [cytosol]
   Genes: WP_064978051.1

13. Iron  III  dicitrate transport via ABC system
   ATP [cytosol] + H2O [cytosol] + 2 Citrate [extracellular space] + Fe3+ [extracellular space] -> ADP [cytosol] + 2 Citrate [cytosol] + Fe3+ [cytosol] + H+ [cytosol] + Phosphate [cytosol]
   Genes: WP_082935506.1 and WP_082935507.1 and WP_082935508.1

14. D-fructose transport via PEP:Pyr PTS
   Phosphoenolpyruvate [cytosol] + D-Fructose [extracellular space] -> D-Fructose 1-phosphate [cytosol] + Pyruvate [cytosol]
   Genes: WP_010862661.1 or (WP_010862661.1 and WP_010864552.1 and WP_064978189.1)

15. Fumarate reversible transport via symport
   Fumarate [extracellular space] + H+ [extracellular space] <-> Fumarate [cytosol] + H+ [cytosol]
   Genes: LPH35_RS03310

16. D-glucose transport via PEP:Pyr PTS
   Phosphoenolpyruvate [cytosol] + D-Glucose [extracellular space] -> D-Glucose 6-phosphate [cytosol] + Pyruvate [cytosol]
   Genes: (WP_010864552.1 and WP_064977623.1 and WP_064978189.1) or (ptsH and ptsI and crr and ptsG) or (ptsH and ptsI and crr and WP_064977623.1)

17. L glutamate transport via proton symport  reversible
   L-Glutamate [extracellular space] + H+ [extracellular space] <-> L-Glutamate [cytosol] + H+ [cytosol]
   Genes: LPH35_RS03310

18. Na+/glutamate symport
   L-Glutamate [extracellular space] + Sodium [extracellular space] -> L-Glutamate [cytosol] + Sodium [cytosol]
   Genes: WP_010861896.1 or WP_064977537.1

19. Glycine betaine transport via proton symport, reversible
   Glycine betaine [extracellular space] + H+ [extracellular space] <-> Glycine betaine [cytosol] + H+ [cytosol]
   Genes: WP_039044916.1

20. Glycerol-3-phosphate : phosphate antiporter
   Phosphate [cytosol] + Glycerol 3-phosphate [extracellular space] -> Glycerol 3-phosphate [cytosol] + Phosphate [extracellular space]
   Genes: WP_064977089.1

21. Hexadecanoate transport via proton symport
   H+ [extracellular space] + Hexadecanoate (n-C16:0) [extracellular space] -> H+ [cytosol] + Hexadecanoate (n-C16:0) [cytosol]
   Genes: WP_064977416.1

22. Hexadecanoate transport via proton symport
   H+ [periplasm] + Hexadecanoate (n-C16:0) [periplasm] -> H+ [cytosol] + Hexadecanoate (n-C16:0) [cytosol]
   Genes: WP_064977416.1 or WP_064977417.1

23. Mercury transport
   Hg2+ [extracellular space] <-> Hg2+ [cytosol]

24. Hydroquinone transport inout via proton symport
   H+ [extracellular space] + Hydroquinone [extracellular space] <-> H+ [cytosol] + Hydroquinone [cytosol]

25. Indoleacetaldehyde transport  extracellular
   Indole 3 acetaldehyde [cytosol] <-> Indole 3 acetaldehyde [extracellular space]

26. L-isoleucine transport via ABC system
   ATP [cytosol] + H2O [cytosol] + L-Isoleucine [extracellular space] -> ADP [cytosol] + H+ [cytosol] + L-Isoleucine [cytosol] + Phosphate [cytosol]
   Genes: livH and LPH35_RS06570 and WP_047707147.1 and WP_064977093.1 and WP_064978394.1

27. L isoleucine reversible transport via proton symport
   H+ [extracellular space] + L-Isoleucine [extracellular space] <-> H+ [cytosol] + L-Isoleucine [cytosol]
   Genes: brnQ

28. Inositol transport in via proton symport
   H+ [extracellular space] + Myo-Inositol [extracellular space] <-> H+ [cytosol] + Myo-Inositol [cytosol]

29. Potassium transport via uniport (facilitated diffusion)
   Potassium [extracellular space] -> Potassium [cytosol]
   Genes: WP_064977440.1

30. L-leucine transport via ABC system
   ATP [cytosol] + H2O [cytosol] + L-Leucine [extracellular space] -> ADP [cytosol] + H+ [cytosol] + L-Leucine [cytosol] + Phosphate [cytosol]
   Genes: livH and LPH35_RS06570 and WP_047707147.1 and WP_064977093.1 and WP_064978394.1

31. L leucine reversible transport via proton symport
   H+ [extracellular space] + L-Leucine [extracellular space] <-> H+ [cytosol] + L-Leucine [cytosol]
   Genes: brnQ

32. L-leucine transport in via sodium symport
   L-Leucine [periplasm] + Sodium [periplasm] <-> L-Leucine [cytosol] + Sodium [cytosol]
   Genes: brnQ

33. Malate HNa lactate antiporter
   L-Lactate [cytosol] + Sodium [cytosol] + 2 H+ [extracellular space] + L-Malate [extracellular space] -> 2 H+ [cytosol] + L-Malate [cytosol] + L-Lactate [extracellular space] + Sodium [extracellular space]
   Genes: WP_082935519.1

34. L malate reversible transport via proton symport
   H+ [extracellular space] + L-Malate [extracellular space] <-> H+ [cytosol] + L-Malate [cytosol]
   Genes: LPH35_RS03310

35. Maltose transport via ABC system, EC 3.6.3.19
   ATP [cytosol] + H2O [cytosol] + Maltose [extracellular space] -> ADP [cytosol] + H+ [cytosol] + Maltose [cytosol] + Phosphate [cytosol]

36. MAN1P transport inout via proton symport
   H+ [extracellular space] + D-Mannose 1-phosphate [extracellular space] <-> H+ [cytosol] + D-Mannose 1-phosphate [cytosol]

37. MAN6P transport inout via proton symport
   H+ [extracellular space] + D-Mannose 6-phosphate [extracellular space] <-> H+ [cytosol] + D-Mannose 6-phosphate [cytosol]

38. Mannobiose transport via ABC transporter
   ATP [cytosol] + H2O [cytosol] + Mannobiose (beta-1,4) [extracellular space] -> ADP [cytosol] + H+ [cytosol] + Phosphate [cytosol] + Mannobiose (beta-1,4) [cytosol]
   Genes: WP_010862510.1 and LPH35_RS08155 and LPH35_RS08170 and WP_036769141.1 and LPH35_RS08150

39. D-mannose transport via PEP:Pyr PTS
   Phosphoenolpyruvate [cytosol] + D-Mannose [extracellular space] -> D-Mannose 6-phosphate [cytosol] + Pyruvate [cytosol]
   Genes: WP_010862661.1 and WP_010864552.1 and WP_064978189.1

40. Mannotetraose transport via ABC transporter
   ATP [cytosol] + H2O [cytosol] + Mannotetraose [extracellular space] -> ADP [cytosol] + H+ [cytosol] + Phosphate [cytosol] + Mannotetraose [cytosol]

41. L-methionine transport via ABC system
   ATP [cytosol] + H2O [cytosol] + L-Methionine [extracellular space] -> ADP [cytosol] + H+ [cytosol] + L-Methionine [cytosol] + Phosphate [cytosol]
   Genes: WP_052181467.1 and WP_064978147.1 and WP_064978148.1

42. NADH: quinone oxidoreductas, NQR-type
   4 H+ [cytosol] + Sodium [cytosol] + NADH [cytosol] + Ubiquinone-8 [cytosol] -> NAD+ [cytosol] + Ubiquinol-8 [cytosol] + 3 H+ [periplasm] + Sodium [periplasm]
   Genes: nqrF and nqrE and LPH35_RS01650 and LPH35_RS01660 and WP_010864295.1 and WP_064978076.1

43. Sodium proton antiporter (H:NA is 2)
   Sodium [cytosol] + 2 H+ [extracellular space] -> 2 H+ [cytosol] + Sodium [extracellular space]
   Genes: WP_039044805.1

44. Octadecanoate transport via proton symport
   H+ [extracellular space] + Octadecanoate (n-C18:0) [extracellular space] -> H+ [cytosol] + Octadecanoate (n-C18:0) [cytosol]
   Genes: WP_064977416.1

45. Octadecanoate transport via proton symport
   H+ [periplasm] + Octadecanoate (n-C18:0) [periplasm] -> H+ [cytosol] + Octadecanoate (n-C18:0) [cytosol]
   Genes: LPH35_RS10260

46. Octadecenoate transport via proton symport
   H+ [periplasm] + Octadecenoate (n-C18:1) [periplasm] -> H+ [cytosol] + Octadecenoate (n-C18:1) [cytosol]
   Genes: LPH35_RS10260

47. Phosphate transport in/out via three Na+ symporter
   3 Sodium [extracellular space] + Phosphate [extracellular space] -> 3 Sodium [cytosol] + Phosphate [cytosol]
   Genes: WP_036770586.1

48. Putrescine transport via ABC system, EC 3.6.3.31
   ATP [cytosol] + H2O [cytosol] + Putrescine [extracellular space] -> ADP [cytosol] + H+ [cytosol] + Phosphate [cytosol] + Putrescine [cytosol]
   Genes: (potA and potB and WP_010863807.1 and potD) or (LPH35_RS01095 and potH and potG and WP_064978041.1)

49. QUINtex
   Quinate [extracellular space] <-> Quinate [periplasm]

50. D-ribose transport via ABC system, EC 3.6.3.17
   ATP [cytosol] + H2O [cytosol] + D-Ribose [extracellular space] -> ADP [cytosol] + H+ [cytosol] + Phosphate [cytosol] + D-Ribose [cytosol]
   Genes: rbsB and rbsC and rbsD and rbsA

51. L serine reversible transport via proton symport
   H+ [extracellular space] + L-Serine [extracellular space] <-> H+ [cytosol] + L-Serine [cytosol]
   Genes: WP_010864047.1

52. Sulfate transport in via proton symport
   H+ [extracellular space] + Sulfate [extracellular space] -> H+ [cytosol] + Sulfate [cytosol]
   Genes: WP_064977502.1

53. Spermidine transport via ABC system, EC 3.6.3.31
   ATP [cytosol] + H2O [cytosol] + Spermidine [extracellular space] -> ADP [cytosol] + H+ [cytosol] + Phosphate [cytosol] + Spermidine [cytosol]
   Genes: potA and potB and WP_010863807.1 and potD

54. Sulfur diffusion
   Sulfur [extracellular space] <-> Sulfur [cytosol]
   Genes: none (spontaneous)

55. Succinate efflux via proton symport
   H+ [cytosol] + Succinate [cytosol] -> H+ [extracellular space] + Succinate [extracellular space]
   Genes: dcuC

56. Sucrose transport via PEP:Pyr PTS
   Phosphoenolpyruvate [cytosol] + Sucrose [extracellular space] -> Pyruvate [cytosol] + Sucrose 6-phosphate [cytosol]
   Genes: WP_010864552.1 and WP_064977295.1 and WP_064978189.1

57. Sulfate transport via ABC system, EC 3.6.3.25
   ATP [cytosol] + H2O [cytosol] + Sulfate [extracellular space] -> ADP [cytosol] + H+ [cytosol] + Phosphate [cytosol] + Sulfate [cytosol]
   Genes: WP_064977937.1

58. Thiamine transport via ABC system
   ATP [cytosol] + H2O [cytosol] + Thiamin [extracellular space] -> ADP [cytosol] + H+ [cytosol] + Phosphate [cytosol] + Thiamin [cytosol]
   Genes: WP_047706736.1 and WP_064978221.1 and WP_082935600.1

59. Thymidine transport in via proton symport
   H+ [extracellular space] + Thymidine [extracellular space] -> H+ [cytosol] + Thymidine [cytosol]
   Genes: WP_010862480.1 or LPH35_RS02975

60. Trehalose transport via PEP:Pyr PTS, EC 2.7.1.69
   Phosphoenolpyruvate [cytosol] + Trehalose [extracellular space] -> Pyruvate [cytosol] + Alpha,alpha'-Trehalose 6-phosphate [cytosol]
   Genes: ptsH and ptsI and crr and WP_064977786.1

61. L tryptophan reversible transport via proton symport
   H+ [extracellular space] + L-Tryptophan [extracellular space] <-> H+ [cytosol] + L-Tryptophan [cytosol]
   Genes: WP_064977560.1

62. Thiosulfate transport via ABC system, EC 3.6.3.25
   ATP [cytosol] + H2O [cytosol] + Thiosulfate [extracellular space] -> ADP [cytosol] + H+ [cytosol] + Phosphate [cytosol] + Thiosulfate [cytosol]
   Genes: WP_064977937.1

63. Tetradecanoate transport via proton symport
   H+ [extracellular space] + Tetradecanoate (n-C14:0) [extracellular space] -> H+ [cytosol] + Tetradecanoate (n-C14:0) [cytosol]
   Genes: WP_064977416.1

64. L tyrosine reversible transport via proton symport
   H+ [extracellular space] + L-Tyrosine [extracellular space] <-> H+ [cytosol] + L-Tyrosine [cytosol]
   Genes: WP_064977981.1

65. Uracil transport in via proton symport
   H+ [extracellular space] + Uracil [extracellular space] -> H+ [cytosol] + Uracil [cytosol]
   Genes: LPH35_RS14980

66. L-valine transport via ABC system
   ATP [cytosol] + H2O [cytosol] + L-Valine [extracellular space] -> ADP [cytosol] + H+ [cytosol] + Phosphate [cytosol] + L-Valine [cytosol]
   Genes: livH and LPH35_RS06570 and WP_047707147.1 and WP_064977093.1 and WP_064978394.1

67. L valine reversible transport via proton symport
   H+ [extracellular space] + L-Valine [extracellular space] <-> H+ [cytosol] + L-Valine [cytosol]
   Genes: brnQ

68. Xanthine transport in via proton symport
   H+ [extracellular space] + Xanthine [extracellular space] -> H+ [cytosol] + Xanthine [cytosol]
   Genes: LPH35_RS04875

69. Formate transport in via proton symport
   Formate [extracellular space] + H+ [extracellular space] -> Formate [cytosol] + H+ [cytosol]
   Genes: focA

70. Formate transport via diffusion
   Formate [cytosol] -> Formate [extracellular space]
   Genes: focA

Genes: ptsH, ptsI, crr, ptsG, WP_010862480.1, LPH35_RS02975, livH, LPH35_RS06570, WP_047707147.1, WP_064977093.1, WP_064978394.1, WP_036768531.1, WP_064978051.1, WP_082935506.1, WP_082935507.1, WP_082935508.1, focA, WP_010862661.1, WP_010864552.1, WP_064978189.1, LPH35_RS03310, WP_064977623.1, WP_010861896.1, WP_064977537.1, WP_039044916.1, WP_064977089.1, WP_064977416.1, WP_064977417.1, brnQ, WP_064977440.1, WP_082935519.1, WP_010862510.1, LPH35_RS08155, LPH35_RS08170, WP_036769141.1, LPH35_RS08150, WP_052181467.1, WP_064978147.1, WP_064978148.1, nqrF, nqrE, LPH35_RS01650, LPH35_RS01660, WP_010864295.1, WP_064978076.1, WP_039044805.1, LPH35_RS10260, WP_036770586.1, potA, potB, WP_010863807.1, potD, LPH35_RS01095, potH, potG, WP_064978041.1, rbsB, rbsC, rbsD, rbsA, WP_010864047.1, WP_064977502.1, dcuC, WP_064977295.1, WP_064977937.1, WP_047706736.1, WP_064978221.1, WP_082935600.1, WP_064977786.1, WP_064977560.1, WP_064977981.1, LPH35_RS14980, LPH35_RS04875

Subsystem: Transport